NT5042 (franciscozorrilla/melanie_screen_GEMs): Membrane Lipid Metabolism
Organism: an organism or community that the file does not name
22 reactions and 11 genes.
The model file names no subsystems; reactions are grouped by the subsystem or pathway that their identifiers have in BiGG, VMH, KEGG or MetaCyc, so a group may be only a fragment of its pathway.

1. Acetyl-CoA C-acyltransferase (decanoyl-CoA) (r) (ACACT5r), EC 2.3.1.9
   3-Oxododecanoyl-CoA + CoA → Acetyl-CoA + Decanoyl-CoA (n-C10:0CoA)  (cytosol)
   Genes: NC_014334_2_1627

2. Acetyl-CoA C-acetyltransferase (ACACT1r), EC 2.3.1.9
   2 Acetyl-CoA ⇌ Acetoacetyl-CoA + CoA  (cytosol)
   Genes: NC_014334_2_1627

3. Acetyl-CoA C-acyltransferase (butanoyl-CoA) (r) (ACACT2r), EC 2.3.1.9
   Acetyl-CoA + Butanoyl-CoA ⇌ 3-Oxohexanoyl-CoA + CoA  (cytosol)
   Genes: NC_014334_2_1627

4. Acetyl-CoA C-acyltransferase (hexanoyl-CoA) (r) (ACACT3r), EC 2.3.1.9
   Acetyl-CoA + Hexanoyl-CoA (n-C6:0CoA) ⇌ 3-Oxooctanoyl-CoA + CoA  (cytosol)
   Genes: NC_014334_2_1627

5. Acetyl-CoA C-acyltransferase (octanoyl-CoA) (r) (ACACT4r), EC 2.3.1.9
   Acetyl-CoA + Octanoyl-CoA (n-C8:0CoA) ⇌ 3-Oxodecanoyl-CoA + CoA  (cytosol)
   Genes: NC_014334_2_1627

6. Acetyl-CoA C-acyltransferase (dodecanoyl-CoA) (r) (ACACT6r), EC 2.3.1.9
   Acetyl-CoA + Dodecanoyl-CoA (n-C12:0CoA) ⇌ 3-Oxotetradecanoyl-CoA + CoA  (cytosol)
   Genes: NC_014334_2_1627

7. Acetyl-CoA C-acyltransferase (tetradecanoyl-CoA) (r) (ACACT7r), EC 2.3.1.9
   Acetyl-CoA + Tetradecanoyl-CoA (n-C14:0CoA) ⇌ 3-Oxohexadecanoyl-CoA + CoA  (cytosol)
   Genes: NC_014334_2_1627

8. Acetyl-CoA acyltransferase (hexadecanoyl-CoA), (r) (ACACT8r)
   3-Oxooctadecanoyl-CoA + CoA ⇌ Acetyl-CoA + Palmitoyl-CoA (n-C16:0CoA)  (cytosol)
   Genes: NC_014334_2_1627

9. Acetyl-CoA carboxylase (ACCOAC), EC 6.4.1.2
   Acetyl-CoA + ATP + Bicarbonate → ADP + H+ + Malonyl-CoA + Phosphate  (cytosol)
   Genes: NC_014334_2_1698 or NC_014334_2_1889 or NC_014334_2_1890 or NC_014334_2_1892 or (NC_014334_2_1888 and NC_014334_2_1889 and NC_014334_2_1890)

10. Malonyl-CoA-ACP transacylase (MCOATA), EC 2.3.1.86
   Acyl carrier protein + Malonyl-CoA ⇌ CoA + Malonyl-[acyl-carrier protein]  (cytosol)
   Genes: NC_014334_2_1458 or NC_014334_2_1895 or (NC_014334_2_1458 and NC_014334_2_1895)

11. Fatty acid biosynthesis (n-C12:0) (C120SN)
   Acetoacetyl-ACP + 14 H+ + 4 Malonyl-[acyl-carrier protein] + 10 NADPH → 4 Acyl carrier protein + 4 CO2 + Dodecanoyl-ACP (n-C12:0ACP) + 5 H2O + 10 NADP+  (cytosol)
   Genes: NC_014334_2_1894

12. Acetyl-CoA ACP transacylase (ACOATA), EC 2.3.1.86
   Acyl carrier protein + Acetyl-CoA ⇌ Acetyl-ACP + CoA  (cytosol)
   Genes: NC_014334_2_1898 or (NC_014334_2_1458 and NC_014334_2_1898)

13. Beta-ketoacyl-ACP synthase (KAS14), EC 2.3.1.86
   Acetyl-ACP + H+ + Malonyl-[acyl-carrier protein] → Acyl carrier protein + Acetoacetyl-ACP + CO2  (cytosol)
   Genes: NC_014334_2_1893 or NC_014334_2_1898

14. Fatty acid biosynthesis (n-C14:0) (C140SN)
   Acetoacetyl-ACP + 17 H+ + 5 Malonyl-[acyl-carrier protein] + 12 NADPH → 5 Acyl carrier protein + 5 CO2 + 6 H2O + Myristoyl-ACP (n-C14:0ACP) + 12 NADP+  (cytosol)
   Genes: NC_014334_2_1894

15. Fatty acid biosynthesis (n-C14:1) (C141SN)
   Acetoacetyl-ACP + 16 H+ + 5 Malonyl-[acyl-carrier protein] + 11 NADPH → 5 Acyl carrier protein + 5 CO2 + 6 H2O + 11 NADP+ + Cis-tetradec-7-enoyl-[acyl-carrier protein] (n-C14:1)  (cytosol)
   Genes: NC_014334_2_1894

16. Fatty acid biosynthesis (n-C16:0) (C160SN)
   Acetoacetyl-ACP + 20 H+ + 6 Malonyl-[acyl-carrier protein] + 14 NADPH → 6 Acyl carrier protein + 6 CO2 + 7 H2O + 14 NADP+ + Palmitoyl-ACP (n-C16:0ACP)  (cytosol)
   Genes: NC_014334_2_1894

17. Fatty acid biosynthesis (n-C16:1) (C161SN)
   Acetoacetyl-ACP + 19 H+ + 6 Malonyl-[acyl-carrier protein] + 13 NADPH → 6 Acyl carrier protein + 6 CO2 + 7 H2O + Cis-hexadec-9-enoyl-[acyl-carrier protein] (n-C16:1) + 13 NADP+  (cytosol)
   Genes: NC_014334_2_1894

18. Fatty acid biosynthesis (n-C18:1) (C181SN)
   Acetoacetyl-ACP + 22 H+ + 7 Malonyl-[acyl-carrier protein] + 15 NADPH → 7 Acyl carrier protein + 7 CO2 + 8 H2O + 15 NADP+ + Cis-octadec-11-enoyl-[acyl-carrier protein] (n-C18:1)  (cytosol)
   Genes: NC_014334_2_1894

19. 3-hydroxy-myristoyl-ACP synthesis (KAS16)
   Dodecanoyl-ACP (n-C12:0ACP) + 2 H+ + Malonyl-[acyl-carrier protein] + NADPH → (R)-3-Hydroxytetradecanoyl-[acyl-carrier protein] + Acyl carrier protein + CO2 + NADP+  (cytosol)
   Genes: NC_014334_2_1894 or NC_014334_2_1898 or (NC_014334_2_1894 and NC_014334_2_1898)

20. Beta-ketoacyl-ACP synthase (2) (KAS15), EC 2.3.1.180
   Acetyl-CoA + H+ + Malonyl-[acyl-carrier protein] → Acetoacetyl-ACP + CO2 + CoA  (cytosol)
   Genes: NC_014334_2_1898

21. Malonyl-ACP decarboxylase (MACPD), EC 4.1.1.87
   H+ + Malonyl-[acyl-carrier protein] → Acetyl-ACP + CO2  (cytosol)
   Genes: NC_014334_2_1898

22. Acyl-CoA dehydrogenase (decanoyl-CoA) (ACOAD4f), EC 1.3.99.3
   Decanoyl-CoA (n-C10:0CoA) + FAD ⇌ Trans-Dec-2-enoyl-CoA + FADH2  (cytosol)

Genes: NC_014334_2_1627, NC_014334_2_1698, NC_014334_2_1889, NC_014334_2_1890, NC_014334_2_1892, NC_014334_2_1888, NC_014334_2_1898, NC_014334_2_1458, NC_014334_2_1894, NC_014334_2_1893, NC_014334_2_1895